# Lipoic acid metabolism - Brachybacterium sp. GU-2
KEGG pathway brac00785
Organism: Brachybacterium sp. GU-2 (Prokaryotes > Bacteria > Actinomycetota > Brachybacterium)
Derived from the reference map by orthology, which does not show that the pathway is active here.
Class: Metabolism > Metabolism of cofactors and vitamins

Pyruvate oxidation, pyruvate => acetyl-CoA (module M00307, complete in this genome):
(1) Pyruvate + Thiamin diphosphate => 2-(alpha-Hydroxyethyl)thiamine diphosphate. Pyruvate + Thiamin diphosphate <=> 2-(alpha-Hydroxyethyl)thiamine diphosphate + CO2 (R00014, EC 1.2.4.1). Catalysed by pyruvate dehydrogenase E1 component: aceE (RBL05_06890).
(2) 2-(alpha-Hydroxyethyl)thiamine diphosphate + Enzyme N6-(lipoyl)lysine <=> [Dihydrolipoyllysine-residue acetyltransferase] S-acetyldihydrolipoyllysine + Thiamin diphosphate (R03270, EC 1.2.4.1). Catalysed by pyruvate dehydrogenase E1 component: aceE.
(3) [Dihydrolipoyllysine-residue acetyltransferase] S-acetyldihydrolipoyllysine => Acetyl-CoA + Enzyme N6-(dihydrolipoyl)lysine. Acetyl-CoA + Enzyme N6-(dihydrolipoyl)lysine <=> CoA + [Dihydrolipoyllysine-residue acetyltransferase] S-acetyldihydrolipoyllysine (R02569, EC 2.3.1.12). Catalysed by pyruvate dehydrogenase E2 component (dihydrolipoyllysine-residue acetyltransferase): sucB (RBL05_06715).
* Alternative to steps 1-3: Pyruvate => Acetyl-CoA. Pyruvate + CoA + NAD+ <=> Acetyl-CoA + CO2 + NADH + H+ (R00209, EC 1.2.1.104). Catalysed by pyruvate dehydrogenase E1 component: aceE; dihydrolipoyl dehydrogenase: lpdA (RBL05_06710); pyruvate dehydrogenase E2 component (dihydrolipoyllysine-residue acetyltransferase): sucB.
(4) Enzyme N6-(dihydrolipoyl)lysine <=> Enzyme N6-(lipoyl)lysine. Enzyme N6-(dihydrolipoyl)lysine + NAD+ <=> Enzyme N6-(lipoyl)lysine + NADH + H+ (R07618, EC 1.8.1.4). Catalysed by dihydrolipoyl dehydrogenase: lpdA.

Lipoic acid biosynthesis, plants and bacteria, octanoyl-ACP => dihydrolipoyl-E2/H (module M00881, complete in this genome):
(1) Octanoyl-[acp] => [Lipoyl-carrier protein E2]-N6-octanoyl-L-lysine. Octanoyl-[acp] + Lipoyl-carrier protein E2 <=> [Lipoyl-carrier protein E2]-N6-octanoyl-L-lysine + Acyl-carrier protein (R12427, EC 2.3.1.181). Catalysed by lipoyl(octanoyl) transferase: lipB (RBL05_06725).
(2) [Lipoyl-carrier protein E2]-N6-octanoyl-L-lysine => Enzyme N6-(dihydrolipoyl)lysine. [Lipoyl-carrier protein E2]-N6-octanoyl-L-lysine + [Fe-S] cluster scaffold protein carrying a [4Fe-4S]2+ cluster + 2 S-Adenosyl-L-methionine + 2 Reduced [2Fe-2S] ferredoxin + 8 H+ <=> Enzyme N6-(dihydrolipoyl)lysine + [Fe-S] cluster scaffold protein + 2 Hydrogen sulfide + 4 Fe2+ + 2 L-Methionine + 2 5'-Deoxyadenosine + 2 Oxidized [2Fe-2S] ferredoxin (R12423, EC 2.8.1.8). Catalysed by lipoyl synthase: lipA (RBL05_06730).
(3) From the substrate of step 1: Octanoyl-[acp] => [Glycine cleavage system H]-N6-octanoyl-L-lysine. Octanoyl-[acp] + Glycine cleavage system H <=> [Glycine cleavage system H]-N6-octanoyl-L-lysine + Acyl-carrier protein (R12428, EC 2.3.1.181). Catalysed by lipoyl(octanoyl) transferase: lipB.
(4) [Glycine cleavage system H]-N6-octanoyl-L-lysine => Dihydrolipoylprotein. [Glycine cleavage system H]-N6-octanoyl-L-lysine + [Fe-S] cluster scaffold protein carrying a [4Fe-4S]2+ cluster + 2 S-Adenosyl-L-methionine + 2 Reduced [2Fe-2S] ferredoxin + 8 H+ <=> Dihydrolipoylprotein + [Fe-S] cluster scaffold protein + 2 Hydrogen sulfide + 4 Fe2+ + 2 L-Methionine + 2 5'-Deoxyadenosine + 2 Oxidized [2Fe-2S] ferredoxin (R12424, EC 2.8.1.8). Catalysed by lipoyl synthase: lipA.

Glycine cleavage system (module M00621, complete in this genome):
(1) Glycine + Lipoylprotein <=> [Protein]-S8-aminomethyldihydrolipoyllysine + CO2 (R03425, EC 1.4.4.2). Catalysed by glycine cleavage system P protein (glycine dehydrogenase): gcvP (RBL05_03775).
(2) [Protein]-S8-aminomethyldihydrolipoyllysine + Tetrahydrofolate <=> Dihydrolipoylprotein + 5,10-Methylenetetrahydrofolate + Ammonia (R04125, EC 2.1.2.10). Catalysed by glycine cleavage system T protein (aminomethyltransferase): gcvT (RBL05_03765).
(3) Dihydrolipoylprotein <=> Lipoylprotein. Dihydrolipoylprotein + NAD+ <=> Lipoylprotein + NADH + H+ (R03815, EC 1.8.1.4). Catalysed by dihydrolipoyl dehydrogenase: lpdA.
(4) From the substrate of step 2: Glycine + Tetrahydrofolate => Ammonia + 5,10-Methylenetetrahydrofolate. Glycine + Tetrahydrofolate + NAD+ <=> 5,10-Methylenetetrahydrofolate + Ammonia + CO2 + NADH + H+ (R01221, EC 1.4.1.27). Catalysed by glycine cleavage system P protein (glycine dehydrogenase): gcvP; dihydrolipoyl dehydrogenase: lpdA; glycine cleavage system H protein: gcvH (RBL05_03770).

Further reactions:
* Links Enzyme N6-(dihydrolipoyl)lysine + 2-Methylpropanoyl-CoA and [Dihydrolipoyllysine-residue (2-methylpropanoyl)transferase] S-(2-methylpropanoyl)dihydrolipoyllysine. 2-Methylpropanoyl-CoA + Enzyme N6-(dihydrolipoyl)lysine <=> CoA + [Dihydrolipoyllysine-residue (2-methylpropanoyl)transferase] S-(2-methylpropanoyl)dihydrolipoyllysine (R02662, EC 2.3.1.168). Catalysed by 2-oxoisovalerate dehydrogenase E2 component (dihydrolipoyl transacylase): RBL05_11895.
* Links Enzyme N6-(dihydrolipoyl)lysine + (S)-2-Methylbutanoyl-CoA and [Dihydrolipoyllysine-residue (2-methylpropanoyl)transferase] S-(2-methylbutanoyl)dihydrolipoyllysine. (S)-2-Methylbutanoyl-CoA + Enzyme N6-(dihydrolipoyl)lysine <=> CoA + [Dihydrolipoyllysine-residue (2-methylpropanoyl)transferase] S-(2-methylbutanoyl)dihydrolipoyllysine (R03174, EC 2.3.1.168). Catalysed by 2-oxoisovalerate dehydrogenase E2 component (dihydrolipoyl transacylase): RBL05_11895.
* Links Enzyme N6-(dihydrolipoyl)lysine + 3-Methylbutanoyl-CoA and [Dihydrolipoyllysine-residue (2-methylpropanoyl)transferase] S-(3-methylbutanoyl)dihydrolipoyllysine. 3-Methylbutanoyl-CoA + Enzyme N6-(dihydrolipoyl)lysine <=> CoA + [Dihydrolipoyllysine-residue (2-methylpropanoyl)transferase] S-(3-methylbutanoyl)dihydrolipoyllysine (R04097, EC 2.3.1.168). Catalysed by 2-oxoisovalerate dehydrogenase E2 component (dihydrolipoyl transacylase): RBL05_11895.
* 2-Oxoglutarate + Thiamin diphosphate => 3-Carboxy-1-hydroxypropyl-ThPP. 2-Oxoglutarate + Thiamin diphosphate <=> 3-Carboxy-1-hydroxypropyl-ThPP + CO2 (R00621, EC 1.2.4.2). Catalysed by multifunctional 2-oxoglutarate metabolism enzyme: RBL05_08400.
* 3-Carboxy-1-hydroxypropyl-ThPP + Enzyme N6-(lipoyl)lysine <=> [Dihydrolipoyllysine-residue succinyltransferase] S-succinyldihydrolipoyllysine + Thiamin diphosphate (R03316, EC 1.2.4.2). Catalysed by multifunctional 2-oxoglutarate metabolism enzyme: RBL05_08400.
* Links Thiamin diphosphate + 3-Methyl-2-oxobutanoic acid and 2-Methyl-1-hydroxypropyl-ThPP. 3-Methyl-2-oxobutanoic acid + Thiamin diphosphate <=> 2-Methyl-1-hydroxypropyl-ThPP + CO2 (R07599, EC 1.2.4.4). Catalysed by 2-oxoisovalerate dehydrogenase E1 component subunit alpha: RBL05_11905; 2-oxoisovalerate dehydrogenase E1 component subunit beta: RBL05_11900.
* Links 2-Methyl-1-hydroxypropyl-ThPP + Enzyme N6-(lipoyl)lysine and Thiamin diphosphate + [Dihydrolipoyllysine-residue (2-methylpropanoyl)transferase] S-(2-methylpropanoyl)dihydrolipoyllysine. 2-Methyl-1-hydroxypropyl-ThPP + Enzyme N6-(lipoyl)lysine <=> [Dihydrolipoyllysine-residue (2-methylpropanoyl)transferase] S-(2-methylpropanoyl)dihydrolipoyllysine + Thiamin diphosphate (R07600, EC 1.2.4.4). Catalysed by 2-oxoisovalerate dehydrogenase E1 component subunit alpha: RBL05_11905; 2-oxoisovalerate dehydrogenase E1 component subunit beta: RBL05_11900.
* Links Thiamin diphosphate + 4-Methyl-2-oxopentanoate and 3-Methyl-1-hydroxybutyl-ThPP. 4-Methyl-2-oxopentanoate + Thiamin diphosphate <=> 3-Methyl-1-hydroxybutyl-ThPP + CO2 (R07601, EC 1.2.4.4). Catalysed by 2-oxoisovalerate dehydrogenase E1 component subunit alpha: RBL05_11905; 2-oxoisovalerate dehydrogenase E1 component subunit beta: RBL05_11900.
* Links 3-Methyl-1-hydroxybutyl-ThPP + Enzyme N6-(lipoyl)lysine and Thiamin diphosphate + [Dihydrolipoyllysine-residue (2-methylpropanoyl)transferase] S-(3-methylbutanoyl)dihydrolipoyllysine. 3-Methyl-1-hydroxybutyl-ThPP + Enzyme N6-(lipoyl)lysine <=> [Dihydrolipoyllysine-residue (2-methylpropanoyl)transferase] S-(3-methylbutanoyl)dihydrolipoyllysine + Thiamin diphosphate (R07602, EC 1.2.4.4). Catalysed by 2-oxoisovalerate dehydrogenase E1 component subunit alpha: RBL05_11905; 2-oxoisovalerate dehydrogenase E1 component subunit beta: RBL05_11900.
* Links Thiamin diphosphate + (S)-3-Methyl-2-oxopentanoic acid and 2-Methyl-1-hydroxybutyl-ThPP. (S)-3-Methyl-2-oxopentanoic acid + Thiamin diphosphate <=> 2-Methyl-1-hydroxybutyl-ThPP + CO2 (R07603, EC 1.2.4.4). Catalysed by 2-oxoisovalerate dehydrogenase E1 component subunit alpha: RBL05_11905; 2-oxoisovalerate dehydrogenase E1 component subunit beta: RBL05_11900.
* Links 2-Methyl-1-hydroxybutyl-ThPP + Enzyme N6-(lipoyl)lysine and Thiamin diphosphate + [Dihydrolipoyllysine-residue (2-methylpropanoyl)transferase] S-(2-methylbutanoyl)dihydrolipoyllysine. 2-Methyl-1-hydroxybutyl-ThPP + Enzyme N6-(lipoyl)lysine <=> [Dihydrolipoyllysine-residue (2-methylpropanoyl)transferase] S-(2-methylbutanoyl)dihydrolipoyllysine + Thiamin diphosphate (R07604, EC 1.2.4.4). Catalysed by 2-oxoisovalerate dehydrogenase E1 component subunit alpha: RBL05_11905; 2-oxoisovalerate dehydrogenase E1 component subunit beta: RBL05_11900.
* [Dihydrolipoyllysine-residue succinyltransferase] S-succinyldihydrolipoyllysine => Succinyl-CoA + Enzyme N6-(dihydrolipoyl)lysine. Succinyl-CoA + Enzyme N6-(dihydrolipoyl)lysine <=> CoA + [Dihydrolipoyllysine-residue succinyltransferase] S-succinyldihydrolipoyllysine (R02570, EC 2.3.1.61). Catalysed by multifunctional 2-oxoglutarate metabolism enzyme: RBL05_08400.
* (R)-Lipoate => Lipoyl-AMP. ATP + (R)-Lipoate <=> Diphosphate + Lipoyl-AMP (R07770, EC 6.3.1.20). Catalysed by lipoate---protein ligase: RBL05_02310.
* Octanoic acid => [Lipoyl-carrier protein E2]-N6-octanoyl-L-lysine. ATP + Octanoic acid + Lipoyl-carrier protein E2 <=> [Lipoyl-carrier protein E2]-N6-octanoyl-L-lysine + AMP + Diphosphate (R12429, EC 6.3.1.20). Catalysed by lipoate---protein ligase: RBL05_02310.
* (R)-Lipoate => Lipoylprotein. ATP + (R)-Lipoate + Glycine cleavage system H <=> Lipoylprotein + AMP + Diphosphate (R12433, EC 6.3.1.20). Catalysed by lipoate---protein ligase: RBL05_02310.
* Dihydrolipoate => Dihydrolipoyl-AMP. ATP + Dihydrolipoate <=> Dihydrolipoyl-AMP + Diphosphate (R12434). Catalysed by lipoate---protein ligase: RBL05_02310.
* (R)-Lipoate => Enzyme N6-(lipoyl)lysine. ATP + (R)-Lipoate + Lipoyl-carrier protein E2 <=> Enzyme N6-(lipoyl)lysine + AMP + Diphosphate (R12449, EC 6.3.1.20). Catalysed by lipoate---protein ligase: RBL05_02310.

Modules complete in this genome:
* Glycine cleavage system (M00621)
* Pyruvate oxidation, pyruvate => acetyl-CoA (M00307)
* Lipoic acid biosynthesis, plants and bacteria, octanoyl-ACP => dihydrolipoyl-E2/H (M00881)
